A KEGG organism pathway
Organism: Paracoccus yeei (Prokaryotes > Bacteria > Alphaproteobacteria > Paracoccus) (part 3 of 3)
Derived from the reference map by orthology, which does not show that the pathway is active here.

[Further reactions]
  L-Glutamate 5-semialdehyde <=> L-Glutamyl 5-phosphate. L-Glutamate 5-semialdehyde + Orthophosphate + NADP+ <=> L-Glutamyl 5-phosphate + NADPH + H+ (R03313, EC 1.2.1.41). Catalysed by glutamate-5-semialdehyde dehydrogenase: A6J80_04650.
  N-Acetyl-L-glutamate 5-semialdehyde <=> N-Acetyl-L-glutamate 5-phosphate. N-Acetyl-L-glutamate 5-semialdehyde + Orthophosphate + NADP+ <=> N-Acetyl-L-glutamate 5-phosphate + NADPH + H+ (R03443, EC 1.2.1.38). Catalysed by N-acetyl-gamma-glutamyl-phosphate reductase: argC (A6J80_08925).
  L-Ornithine <=> Putrescine. L-Ornithine <=> Putrescine + CO2 (R00670, EC 4.1.1.17). Catalysed by ornithine decarboxylase: A6J80_11895.
  L-Ornithine <=> L-Proline. L-Ornithine <=> L-Proline + Ammonia (R00671, EC 4.3.1.12). Catalysed by ornithine cyclodeaminase: A6J80_16535.
  sn-Glycerol 3-phosphate <=> Glycerone phosphate. sn-Glycerol 3-phosphate + NAD+ <=> Glycerone phosphate + NADH + H+ (R00842, EC 1.1.1.94). Catalysed by glycerol-3-phosphate dehydrogenase (NAD(P)+): A6J80_07150.
  sn-Glycerol 3-phosphate <=> Glycerone phosphate. sn-Glycerol 3-phosphate + NADP+ <=> Glycerone phosphate + NADPH + H+ (R00844, EC 1.1.1.94). Catalysed by glycerol-3-phosphate dehydrogenase (NAD(P)+): A6J80_07150.
  sn-Glycerol 3-phosphate <=> Glycerone phosphate. sn-Glycerol 3-phosphate + FAD <=> Glycerone phosphate + FADH2 (R00848, EC 1.1.5.3). Catalysed by glycerol-3-phosphate dehydrogenase: A6J80_00375, A6J80_19425.
  sn-Glycerol 3-phosphate <=> 1-Acyl-sn-glycerol 3-phosphate. Acyl phosphate + sn-Glycerol 3-phosphate <=> 1-Acyl-sn-glycerol 3-phosphate + Orthophosphate (R12241, EC 2.3.1.275). Catalysed by acyl phosphate:glycerol-3-phosphate acyltransferase: plsY (A6J80_11785).
  D-Ribulose 5-phosphate <=> D-Xylulose 5-phosphate (R01529, EC 5.1.3.1). Catalysed by ribulose-phosphate 3-epimerase: A6J80_11705.
  2-Polyprenyl-6-methoxyphenol <=> 2-Polyprenyl-6-methoxy-1,4-benzoquinone. 2-Polyprenyl-6-methoxyphenol + Oxygen <=> 2-Polyprenyl-6-methoxy-1,4-benzoquinone + H2O (R08773, EC 1.14.13.-). Catalysed by 2-octaprenyl-6-methoxyphenol hydroxylase: A6J80_10425, A6J80_18835.
  2-Polyprenyl-6-methoxy-1,4-benzoquinone <=> 2-Polyprenyl-3-methyl-6-methoxy-1,4-benzoquinone. 2-Polyprenyl-6-methoxy-1,4-benzoquinone + S-Adenosyl-L-methionine <=> 2-Polyprenyl-3-methyl-6-methoxy-1,4-benzoquinone + S-Adenosyl-L-homocysteine (R08774). Catalysed by demethylmenaquinone methyltransferase / 2-methoxy-6-polyprenyl-1,4-benzoquinol methylase: A6J80_04695.
  D-Fructose 1,6-bisphosphate <=> Glycerone phosphate + D-Glyceraldehyde 3-phosphate (R01068, EC 4.1.2.13). Catalysed by fructose-bisphosphate aldolase, class II: A6J80_00830, A6J80_11685.
  D-Glyceraldehyde 3-phosphate <=> Glycerone phosphate (R01015, EC 5.3.1.1). Catalysed by triosephosphate isomerase (TIM): A6J80_14330.
  D-Glyceraldehyde 3-phosphate <=> 3-Phospho-D-glyceroyl phosphate. D-Glyceraldehyde 3-phosphate + Orthophosphate + NAD+ <=> 3-Phospho-D-glyceroyl phosphate + NADH + H+ (R01061, EC 1.2.1.12). Catalysed by glyceraldehyde 3-phosphate dehydrogenase (phosphorylating): gap (A6J80_04470).
  D-Glyceraldehyde 3-phosphate + D-Fructose 6-phosphate <=> D-Erythrose 4-phosphate + D-Xylulose 5-phosphate. D-Fructose 6-phosphate + D-Glyceraldehyde 3-phosphate <=> D-Erythrose 4-phosphate + D-Xylulose 5-phosphate (R01067, EC 2.2.1.1). Catalysed by transketolase: tkt (A6J80_09160), tkt (A6J80_11680), tkt (A6J80_19155).
  D-Glyceraldehyde 3-phosphate + Sedoheptulose 7-phosphate <=> D-Xylulose 5-phosphate + D-Ribose 5-phosphate. Sedoheptulose 7-phosphate + D-Glyceraldehyde 3-phosphate <=> D-Ribose 5-phosphate + D-Xylulose 5-phosphate (R01641, EC 2.2.1.1). Catalysed by transketolase: tkt.
  D-Ribose 5-phosphate <=> 5-Phospho-alpha-D-ribose 1-diphosphate. ATP + D-Ribose 5-phosphate <=> AMP + 5-Phospho-alpha-D-ribose 1-diphosphate (R01049, EC 2.7.6.1). Catalysed by ribose-phosphate pyrophosphokinase: A6J80_05855.
  D-Ribose 5-phosphate <=> D-Ribulose 5-phosphate (R01056, EC 5.3.1.6). Catalysed by ribose 5-phosphate isomerase A: A6J80_02620.
  D-Glyceraldehyde 3-phosphate + Sedoheptulose 7-phosphate <=> D-Erythrose 4-phosphate + D-Fructose 6-phosphate. Sedoheptulose 7-phosphate + D-Glyceraldehyde 3-phosphate <=> D-Erythrose 4-phosphate + D-Fructose 6-phosphate (R08575, EC 2.2.1.2). Catalysed by transaldolase: fsa (A6J80_09150), fsa (A6J80_12315).
  D-Fructose 6-phosphate <=> D-Fructose 1,6-bisphosphate. D-Fructose 1,6-bisphosphate + H2O <=> D-Fructose 6-phosphate + Orthophosphate (R00762, EC 3.1.3.11). Catalysed by fructose-1,6-bisphosphatase I: A6J80_00835, A6J80_11670; fructose-1,6-bisphosphatase II / sedoheptulose-1,7-bisphosphatase: glpX (A6J80_05485).
  2-Oxoadipate <=> Glutaryl-CoA. 2-Oxoadipate + CoA + NAD+ <=> Glutaryl-CoA + CO2 + NADH + H+ (R01933, EC 1.2.1.-). Catalysed by dihydrolipoyl dehydrogenase: lpdA; 2-oxoglutarate dehydrogenase E2 component (dihydrolipoamide succinyltransferase): A6J80_13255.
  Glutaryl-CoA <=> Crotonoyl-CoA. Glutaryl-CoA + Electron-transferring flavoprotein <=> Crotonoyl-CoA + Reduced electron-transferring flavoprotein + CO2 (R02488, EC 1.3.8.6). Catalysed by glutaryl-CoA dehydrogenase: A6J80_01935.
  N6-(L-1,3-Dicarboxypropyl)-L-lysine <=> L-Lysine. N6-(L-1,3-Dicarboxypropyl)-L-lysine + NAD+ + H2O <=> L-Lysine + 2-Oxoglutarate + NADH + H+ (R00715, EC 1.5.1.7). Catalysed by saccharopine dehydrogenase (NAD+, L-lysine forming): A6J80_08360.
  Indole <=> L-Tryptophan. L-Serine + Indole <=> L-Tryptophan + H2O (R00674, EC 4.2.1.20). Catalysed by tryptophan synthase alpha chain: A6J80_08555; tryptophan synthase beta chain: trpB.
  L-Arginine <=> Urea + L-Ornithine. L-Arginine + H2O <=> L-Ornithine + Urea (R00551, EC 3.5.3.1). Catalysed by arginase: rocF (A6J80_07380), rocF (A6J80_16530).
  L-Arginine <=> Agmatine. L-Arginine <=> Agmatine + CO2 (R00566, EC 4.1.1.19). Catalysed by arginine decarboxylase: A6J80_01140.
  Propanoyl-CoA <=> (S)-Methylmalonyl-CoA. ATP + Propanoyl-CoA + HCO3- <=> ADP + Orthophosphate + (S)-Methylmalonyl-CoA (R01859, EC 6.4.1.3). Catalysed by propionyl-CoA carboxylase alpha subunit: A6J80_17705; propionyl-CoA carboxylase beta subunit: A6J80_17730.
  Prephenate <=> 3-(4-Hydroxyphenyl)pyruvate. Prephenate + NAD+ <=> 3-(4-Hydroxyphenyl)pyruvate + CO2 + NADH + H+ (R01728, EC 1.3.1.12). Catalysed by cyclohexadieny/prephenate dehydrogenase: A6J80_17645; prephenate dehydrogenase: A6J80_22410.
  Isocitrate <=> Oxalosuccinate. Isocitrate + NADP+ <=> Oxalosuccinate + NADPH + H+ (R01899, EC 1.1.1.42). Catalysed by isocitrate dehydrogenase: A6J80_13710.
  Oxalosuccinate <=> 2-Oxoglutarate. Oxalosuccinate <=> 2-Oxoglutarate + CO2 (R00268, EC 1.1.1.42). Catalysed by isocitrate dehydrogenase: A6J80_13710.
  (S)-Malate <=> Fumarate. (S)-Malate <=> Fumarate + H2O (R01082, EC 4.2.1.2). Catalysed by fumarate hydratase, class II: fumC (A6J80_06440).
  D-Glucose 1-phosphate <=> alpha-D-Glucose 6-phosphate (R00959, EC 5.4.2.2). Catalysed by phosphoglucomutase: A6J80_10480.
  alpha-D-Glucose 6-phosphate <=> beta-D-Glucose 6-phosphate (R02739, EC 5.3.1.9). Catalysed by glucose-6-phosphate isomerase: A6J80_12910.
  beta-D-Glucose 6-phosphate <=> D-Glucono-1,5-lactone 6-phosphate. beta-D-Glucose 6-phosphate + NADP+ <=> D-Glucono-1,5-lactone 6-phosphate + NADPH + H+ (R02736, EC 1.1.1.363, 1.1.1.49). Catalysed by glucose-6-phosphate 1-dehydrogenase: zwf (A6J80_12900).
  D-Glucono-1,5-lactone 6-phosphate <=> 6-Phospho-D-gluconate. D-Glucono-1,5-lactone 6-phosphate + H2O <=> 6-Phospho-D-gluconate (R02035, EC 3.1.1.31). Catalysed by 6-phosphogluconolactonase: pgl (A6J80_12905).
  beta-D-Glucose 6-phosphate <=> D-Glucono-1,5-lactone 6-phosphate. beta-D-Glucose 6-phosphate + NAD+ <=> D-Glucono-1,5-lactone 6-phosphate + NADH + H+ (R10907, EC 1.1.1.363). Catalysed by glucose-6-phosphate 1-dehydrogenase: zwf.
  alpha-D-Glucose 6-phosphate <=> beta-D-Fructose 6-phosphate (R02740, EC 5.3.1.9). Catalysed by glucose-6-phosphate isomerase: A6J80_12910.
  alpha-D-Glucose 6-phosphate <=> D-Fructose 6-phosphate (R13199, EC 5.3.1.9). Catalysed by glucose-6-phosphate isomerase: A6J80_12910.
  D-Glucose 1-phosphate <=> D-Glucose 6-phosphate (R08639, EC 5.4.2.2). Catalysed by phosphoglucomutase: A6J80_10480.
  D-Glucose 6-phosphate <=> D-Glucose. ATP + D-Glucose <=> ADP + D-Glucose 6-phosphate (R00299, EC 2.7.1.2). Catalysed by glucokinase: A6J80_10365.
  D-Glucono-1,5-lactone <=> D-Gluconic acid. D-Glucono-1,5-lactone + H2O <=> D-Gluconic acid (R01519, EC 3.1.1.17). Catalysed by gluconolactonase: A6J80_00945.
  D-Glucose <=> D-Glucono-1,5-lactone. D-Glucose + Ubiquinone <=> D-Glucono-1,5-lactone + Ubiquinol (R06620, EC 1.1.5.2). Catalysed by quinoprotein glucose dehydrogenase: A6J80_01835, A6J80_07050.
  D-Glucose 6-phosphate <=> D-Fructose 6-phosphate (R00771, EC 5.3.1.9). Catalysed by glucose-6-phosphate isomerase: A6J80_12910.
  D-Glucose 6-phosphate <=> 1D-myo-Inositol 3-phosphate (R07324, EC 5.5.1.4). Catalysed by myo-inositol-1-phosphate synthase: A6J80_20370.
  1D-myo-Inositol 3-phosphate <=> myo-Inositol. 1D-myo-Inositol 3-phosphate + H2O <=> myo-Inositol + Orthophosphate (R01187, EC 3.1.3.25). Catalysed by myo-inositol-1(or 4)-monophosphatase: A6J80_06690, A6J80_10335.
  myo-Inositol <=> 2,4,6/3,5-Pentahydroxycyclohexanone. myo-Inositol + NAD+ <=> 2,4,6/3,5-Pentahydroxycyclohexanone + NADH + H+ (R01183, EC 1.1.1.18). Catalysed by myo-inositol 2-dehydrogenase / D-chiro-inositol 1-dehydrogenase: A6J80_02365.
  Starch <=> D-Glucose 1-phosphate. Starch + Orthophosphate <=> Amylose + D-Glucose 1-phosphate (R02111, EC 2.4.1.1). Catalysed by glycogen phosphorylase: A6J80_13435.
  L-Homoserine <=> O-Succinyl-L-homoserine. Succinyl-CoA + L-Homoserine <=> CoA + O-Succinyl-L-homoserine (R01777, EC 2.3.1.46). Catalysed by homoserine O-succinyltransferase/O-acetyltransferase: A6J80_04630.
  Succinate <=> Succinyl-CoA. ATP + Succinate + CoA <=> ADP + Orthophosphate + Succinyl-CoA (R00405, EC 6.2.1.5). Catalysed by succinyl-CoA synthetase alpha subunit: A6J80_13270; succinyl-CoA synthetase beta subunit: A6J80_13280.
  Succinate <=> Fumarate. Quinone + Succinate <=> Hydroquinone + Fumarate (R02164, EC 1.3.5.1). Catalysed by succinate dehydrogenase flavoprotein subunit: A6J80_13330; succinate dehydrogenase iron-sulfur subunit: A6J80_13345; succinate dehydrogenase cytochrome b subunit: sdhC (A6J80_13320); succinate dehydrogenase membrane anchor subunit: A6J80_13325.
  Succinate <=> Succinyl-CoA. Succinyl-CoA + Acetate <=> Acetyl-CoA + Succinate (R10343, EC 2.8.3.18). Catalysed by succinyl-CoA:acetate CoA-transferase: A6J80_14780.
  L-Threonine <=> Glycine. L-Threonine <=> Glycine + Acetaldehyde (R00751, EC 4.1.2.48). Catalysed by threonine aldolase: A6J80_02640.
  L-Threonine <=> 2-Oxobutanoate. L-Threonine <=> 2-Oxobutanoate + Ammonia (R00996, EC 4.3.1.19). Catalysed by threonine dehydratase: A6J80_06550, A6J80_21885.
  Links Echinenone and 3'-Hydroxyechinenone. Echinenone + 2 Reduced ferredoxin + H+ + Oxygen <=> 3'-Hydroxyechinenone + 2 Oxidized ferredoxin + H2O (R07561, EC 1.14.15.24). Catalysed by beta-carotene 3-hydroxylase: A6J80_22055.
  Links 3'-Hydroxyechinenone and Adonixanthin. 3'-Hydroxyechinenone + 2 Reduced ferredoxin + H+ + Oxygen <=> Adonixanthin + 2 Oxidized ferredoxin + H2O (R07569, EC 1.14.15.24). Catalysed by beta-carotene 3-hydroxylase: A6J80_22055.
  Echinenone <=> 3-Hydroxyechinenone. Echinenone + 2 Reduced ferredoxin + H+ + Oxygen <=> 3-Hydroxyechinenone + 2 Oxidized ferredoxin + H2O (R07562, EC 1.14.15.24). Catalysed by beta-carotene 3-hydroxylase: A6J80_22055.
  3-Hydroxyechinenone <=> Adonixanthin. 3-Hydroxyechinenone + 2 Reduced ferredoxin + H+ + Oxygen <=> Adonixanthin + 2 Oxidized ferredoxin + H2O (R07570, EC 1.14.15.24). Catalysed by beta-carotene 3-hydroxylase: A6J80_22055.
  Zeaxanthin <=> Zeaxanthin diglucoside. Zeaxanthin + 2 UDP-glucose <=> Zeaxanthin diglucoside + 2 UDP (R07574, EC 2.4.1.276). Catalysed by zeaxanthin glucosyltransferase: A6J80_22075.
  Penicillin <=> 6-Aminopenicillanate. Penicillin + H2O <=> Carboxylate + 6-Aminopenicillanate (R02170, EC 3.5.1.11). Catalysed by penicillin G amidase: A6J80_18560.
  Fe-coproporphyrin III <=> Coproporphyrin III. Fe-coproporphyrin III + 2 H+ <=> Coproporphyrin III + Fe2+ (R11329, EC 4.99.1.9). Catalysed by protoporphyrin/coproporphyrin ferrochelatase: A6J80_11615.
  Aminofructose 6-phosphate <=> Iminoerythrose 4-phosphate. Aminofructose 6-phosphate + D-Ribose 5-phosphate <=> Iminoerythrose 4-phosphate + Sedoheptulose 7-phosphate (R06590, EC 2.2.1.1). Catalysed by transketolase: tkt.
  AMP <=> ADP. ATP + AMP <=> 2 ADP (R00127, EC 2.7.4.3). Catalysed by adenylate kinase: A6J80_07925.
  IMP <=> 1-(5'-Phosphoribosyl)-5-formamido-4-imidazolecarboxamide. IMP + H2O <=> 1-(5'-Phosphoribosyl)-5-formamido-4-imidazolecarboxamide (R01127, EC 3.5.4.10). Catalysed by phosphoribosylaminoimidazolecarboxamide formyltransferase / IMP cyclohydrolase: purH (A6J80_08400).
  IMP <=> Xanthosine 5'-phosphate. IMP + NAD+ + H2O <=> Xanthosine 5'-phosphate + NADH + H+ (R01130, EC 1.1.1.205). Catalysed by IMP dehydrogenase: A6J80_14800.
  Xanthosine 5'-phosphate <=> Xanthine. Xanthosine 5'-phosphate + Diphosphate <=> Xanthine + 5-Phospho-alpha-D-ribose 1-diphosphate (R02142, EC 2.4.2.22). Catalysed by xanthine phosphoribosyltransferase: A6J80_15235.
  Xanthine <=> 1-Methylxanthine. 1-Methylxanthine + NADH + H+ + Oxygen <=> Xanthine + NAD+ + Formaldehyde + H2O (R07969, EC 1.14.13.178). Catalysed by methylxanthine N1-demethylase: A6J80_10900.
  Theophylline <=> 3-Methylxanthine. Theophylline + NADH + H+ + Oxygen <=> 3-Methylxanthine + NAD+ + Formaldehyde + H2O (R07973, EC 1.14.13.178). Catalysed by methylxanthine N1-demethylase: A6J80_10900.
  Xanthine <=> 1-Methylxanthine. 1-Methylxanthine + NADPH + H+ + Oxygen <=> Xanthine + NADP+ + Formaldehyde + H2O (R07970, EC 1.14.13.178). Catalysed by methylxanthine N1-demethylase: A6J80_10900.
  Theophylline <=> 3-Methylxanthine. Theophylline + NADPH + H+ + Oxygen <=> 3-Methylxanthine + NADP+ + Formaldehyde + H2O (R07974, EC 1.14.13.178). Catalysed by methylxanthine N1-demethylase: A6J80_10900.
  Xanthosine 5'-phosphate <=> Xanthosine. Xanthosine 5'-phosphate + H2O <=> Xanthosine + Orthophosphate (R02719, EC 3.1.3.5). Catalysed by 5'/3'-nucleotidase: A6J80_10260; 5'-nucleotidase / UDP-sugar diphosphatase: A6J80_04955.
  Xanthosine <=> Xanthine. Xanthosine + Orthophosphate <=> Xanthine + alpha-D-Ribose 1-phosphate (R02297, EC 2.4.2.1). Catalysed by purine-nucleoside phosphorylase: A6J80_13080.
  Theobromine <=> Caffeine. Caffeine + NADH + H+ + Oxygen <=> Theobromine + NAD+ + Formaldehyde + H2O (R07955, EC 1.14.13.178). Catalysed by methylxanthine N1-demethylase: A6J80_10900.
  Theobromine <=> Caffeine. Caffeine + NADPH + H+ + Oxygen <=> Theobromine + NADP+ + Formaldehyde + H2O (R07956, EC 1.14.13.178). Catalysed by methylxanthine N1-demethylase: A6J80_10900.
  L-Asparagine <=> L-Aspartate. L-Asparagine + H2O <=> L-Aspartate + Ammonia (R00485, EC 3.5.1.1). Catalysed by L-asparaginase: A6J80_02220.
  Sulfate <=> Adenylyl sulfate. ATP + Sulfate <=> Diphosphate + Adenylyl sulfate (R00529, EC 2.7.7.4). Catalysed by sulfate adenylyltransferase: A6J80_15670.
  Ethanol <=> Acetaldehyde. Ethanol + NADP+ <=> Acetaldehyde + NADPH + H+ (R00746, EC 1.1.1.2). Catalysed by alcohol dehydrogenase (NADP+): A6J80_16980.
  Ethanol <=> Acetaldehyde. Ethanol + NAD+ <=> Acetaldehyde + NADH + H+ (R00754, EC 1.1.1.1). Catalysed by S-(hydroxymethyl)glutathione dehydrogenase / alcohol dehydrogenase: A6J80_09900, A6J80_10905; alcohol dehydrogenase, propanol-preferring: A6J80_08915.
  5-Phosphoribosylamine <=> 5-Phospho-alpha-D-ribose 1-diphosphate. 5-Phosphoribosylamine + Diphosphate + L-Glutamate <=> L-Glutamine + 5-Phospho-alpha-D-ribose 1-diphosphate + H2O (R01072, EC 2.4.2.14). Catalysed by amidophosphoribosyltransferase: A6J80_18850.
  L-Leucine <=> 4-Methyl-2-oxopentanoate. L-Leucine + 2-Oxoglutarate <=> 4-Methyl-2-oxopentanoate + L-Glutamate (R01090, EC 2.6.1.42). Catalysed by branched-chain amino acid aminotransferase: A6J80_11520, A6J80_20565.
  Butanoyl-CoA <=> Crotonoyl-CoA. Butanoyl-CoA + FAD <=> FADH2 + Crotonoyl-CoA (R01175, EC 1.3.8.1, 1.3.8.7). Catalysed by butyryl-CoA dehydrogenase: A6J80_00715; acyl-CoA dehydrogenase: A6J80_20585.
  alpha-D-Glucose <=> beta-D-Glucose (R01602, EC 5.1.3.3). Catalysed by aldose 1-epimerase: A6J80_10145.
  beta-D-Glucose <=> beta-D-Glucose 6-phosphate. ATP + beta-D-Glucose <=> ADP + beta-D-Glucose 6-phosphate (R01600, EC 2.7.1.2). Catalysed by glucokinase: A6J80_10365.
  Apo-[acyl-carrier protein] <=> Acyl-carrier protein. CoA + Apo-[acyl-carrier protein] <=> Adenosine 3',5'-bisphosphate + Acyl-carrier protein (R01625, EC 2.7.8.7). Catalysed by holo-[acyl-carrier protein] synthase: A6J80_08220.
  alpha-D-Glucose <=> alpha-D-Glucose 6-phosphate. ATP + alpha-D-Glucose <=> ADP + alpha-D-Glucose 6-phosphate (R01786, EC 2.7.1.2). Catalysed by glucokinase: A6J80_10365.
  (S)-3-Hydroxybutanoyl-CoA <=> Acetoacetyl-CoA. (S)-3-Hydroxybutanoyl-CoA + NAD+ <=> Acetoacetyl-CoA + NADH + H+ (R01975, EC 1.1.1.35). Catalysed by 3-hydroxyacyl-CoA dehydrogenase / enoyl-CoA hydratase / 3-hydroxybutyryl-CoA epimerase: A6J80_04900.
  N-Acetylornithine <=> N-Acetyl-L-glutamate 5-semialdehyde. N-Acetylornithine + 2-Oxoglutarate <=> N-Acetyl-L-glutamate 5-semialdehyde + L-Glutamate (R02283, EC 2.6.1.11). Catalysed by acetylornithine/N-succinyldiaminopimelate aminotransferase: A6J80_07355.
  (S)-3-Hydroxybutanoyl-CoA <=> Crotonoyl-CoA. (S)-3-Hydroxybutanoyl-CoA <=> Crotonoyl-CoA + H2O (R03026, EC 4.2.1.150, 4.2.1.17). Catalysed by short-chain-enoyl-CoA hydratase: A6J80_04705; 3-hydroxyacyl-CoA dehydrogenase / enoyl-CoA hydratase / 3-hydroxybutyryl-CoA epimerase: A6J80_04900.
  (S)-2-Methylbutanoyl-CoA <=> 2-Methylbut-2-enoyl-CoA. (S)-2-Methylbutanoyl-CoA + Acceptor <=> 2-Methylbut-2-enoyl-CoA + Reduced acceptor (R03172, EC 1.3.8.1, 1.3.8.7). Catalysed by butyryl-CoA dehydrogenase: A6J80_00715; acyl-CoA dehydrogenase: A6J80_20585.
  (S,S)-Butane-2,3-diol <=> (S)-Acetoin. (S,S)-Butane-2,3-diol + NAD+ <=> (S)-Acetoin + NADH + H+ (R03707, EC 1.1.1.76). Catalysed by meso-butanediol dehydrogenase / (S,S)-butanediol dehydrogenase / diacetyl reductase: A6J80_06065.
  5-Phosphoribosylamine <=> 5'-Phosphoribosylglycinamide. ATP + 5-Phosphoribosylamine + Glycine <=> ADP + Orthophosphate + 5'-Phosphoribosylglycinamide (R04144, EC 6.3.4.13). Catalysed by phosphoribosylamine---glycine ligase: A6J80_03770.
  5'-Phosphoribosylglycinamide <=> 5'-Phosphoribosyl-N-formylglycinamide. 10-Formyltetrahydrofolate + 5'-Phosphoribosylglycinamide <=> Tetrahydrofolate + 5'-Phosphoribosyl-N-formylglycinamide (R04325, EC 2.1.2.2). Catalysed by phosphoribosylglycinamide formyltransferase 1: A6J80_18855.
  5'-Phosphoribosyl-N-formylglycinamide <=> 2-(Formamido)-N1-(5'-phosphoribosyl)acetamidine. ATP + 5'-Phosphoribosyl-N-formylglycinamide + L-Glutamine + H2O <=> ADP + Orthophosphate + 2-(Formamido)-N1-(5'-phosphoribosyl)acetamidine + L-Glutamate (R04463, EC 6.3.5.3). Catalysed by phosphoribosylformylglycinamidine synthase subunit PurS: A6J80_04850; phosphoribosylformylglycinamidine synthase subunit PurQ / glutaminase: A6J80_13715; phosphoribosylformylglycinamidine synthase subunit PurL: A6J80_17770.
  2-(Formamido)-N1-(5'-phosphoribosyl)acetamidine <=> Aminoimidazole ribotide. ATP + 2-(Formamido)-N1-(5'-phosphoribosyl)acetamidine <=> ADP + Orthophosphate + Aminoimidazole ribotide (R04208, EC 6.3.3.1). Catalysed by phosphoribosylformylglycinamidine cyclo-ligase: A6J80_18860.
  Aminoimidazole ribotide <=> 5-Carboxyamino-1-(5-phospho-D-ribosyl)imidazole. ATP + Aminoimidazole ribotide + HCO3- <=> ADP + Orthophosphate + 5-Carboxyamino-1-(5-phospho-D-ribosyl)imidazole (R07404, EC 6.3.4.18). Catalysed by 5-(carboxyamino)imidazole ribonucleotide synthase: A6J80_06235.
  5-Carboxyamino-1-(5-phospho-D-ribosyl)imidazole <=> 1-(5-Phospho-D-ribosyl)-5-amino-4-imidazolecarboxylate (R07405, EC 5.4.99.18). Catalysed by 5-(carboxyamino)imidazole ribonucleotide mutase: purE (A6J80_06240).
  1-(5-Phospho-D-ribosyl)-5-amino-4-imidazolecarboxylate <=> 1-(5'-Phosphoribosyl)-5-amino-4-(N-succinocarboxamide)-imidazole. ATP + 1-(5-Phospho-D-ribosyl)-5-amino-4-imidazolecarboxylate + L-Aspartate <=> ADP + Orthophosphate + 1-(5'-Phosphoribosyl)-5-amino-4-(N-succinocarboxamide)-imidazole (R04591, EC 6.3.2.6). Catalysed by phosphoribosylaminoimidazole-succinocarboxamide synthase: A6J80_04845.
  1-(5'-Phosphoribosyl)-5-amino-4-(N-succinocarboxamide)-imidazole <=> 1-(5'-Phosphoribosyl)-5-amino-4-imidazolecarboxamide. 1-(5'-Phosphoribosyl)-5-amino-4-(N-succinocarboxamide)-imidazole <=> Fumarate + 1-(5'-Phosphoribosyl)-5-amino-4-imidazolecarboxamide (R04559, EC 4.3.2.2). Catalysed by adenylosuccinate lyase: A6J80_04400.
  1-(5'-Phosphoribosyl)-5-amino-4-imidazolecarboxamide <=> 1-(5'-Phosphoribosyl)-5-formamido-4-imidazolecarboxamide. 10-Formyltetrahydrofolate + 1-(5'-Phosphoribosyl)-5-amino-4-imidazolecarboxamide <=> Tetrahydrofolate + 1-(5'-Phosphoribosyl)-5-formamido-4-imidazolecarboxamide (R04560, EC 2.1.2.3). Catalysed by phosphoribosylaminoimidazolecarboxamide formyltransferase / IMP cyclohydrolase: purH.
  (2S,3S)-3-Hydroxy-2-methylbutanoyl-CoA <=> 2-Methylacetoacetyl-CoA. (2S,3S)-3-Hydroxy-2-methylbutanoyl-CoA + NAD+ <=> 2-Methylacetoacetyl-CoA + NADH + H+ (R04203, EC 1.1.1.35). Catalysed by 3-hydroxyacyl-CoA dehydrogenase / enoyl-CoA hydratase / 3-hydroxybutyryl-CoA epimerase: A6J80_04900.
  (2S,3S)-3-Hydroxy-2-methylbutanoyl-CoA <=> 2-Methylbut-2-enoyl-CoA. (2S,3S)-3-Hydroxy-2-methylbutanoyl-CoA <=> 2-Methylbut-2-enoyl-CoA + H2O (R04204, EC 4.2.1.17). Catalysed by 3-hydroxyacyl-CoA dehydrogenase / enoyl-CoA hydratase / 3-hydroxybutyryl-CoA epimerase: A6J80_04900.
  2-Octaprenyl-6-methoxy-1,4-benzoquinone <=> 2-Octaprenyl-3-methyl-6-methoxy-1,4-benzoquinone. 2-Octaprenyl-6-methoxy-1,4-benzoquinone + S-Adenosyl-L-methionine <=> 2-Octaprenyl-3-methyl-6-methoxy-1,4-benzoquinone + S-Adenosyl-L-homocysteine (R04990). Catalysed by demethylmenaquinone methyltransferase / 2-methoxy-6-polyprenyl-1,4-benzoquinol methylase: A6J80_04695.
  2-Octaprenyl-3-methyl-5-hydroxy-6-methoxy-1,4-benzoquinone <=> Ubiquinone-8. 2-Octaprenyl-3-methyl-5-hydroxy-6-methoxy-1,4-benzoquinone + S-Adenosyl-L-methionine <=> Ubiquinone-8 + S-Adenosyl-L-homocysteine (R05614, EC 2.1.1.64). Catalysed by 2-polyprenyl-6-hydroxyphenyl methylase / 3-demethylubiquinone-9 3-methyltransferase: A6J80_11585.
  1,7-Dimethylxanthine <=> 7-Methylxanthine. 1,7-Dimethylxanthine + NADH + H+ + Oxygen <=> 7-Methylxanthine + NAD+ + Formaldehyde + H2O (R07957, EC 1.14.13.178). Catalysed by methylxanthine N1-demethylase: A6J80_10900.
  1,7-Dimethylxanthine <=> 7-Methylxanthine. 1,7-Dimethylxanthine + NADPH + H+ + Oxygen <=> 7-Methylxanthine + NADP+ + Formaldehyde + H2O (R07958, EC 1.14.13.178). Catalysed by methylxanthine N1-demethylase: A6J80_10900.
  Ethanol <=> Acetaldehyde. Ethanol + 2 Ferricytochrome cL <=> Acetaldehyde + 2 Ferrocytochrome cL + 2 H+ (R09127, EC 1.1.2.7). Catalysed by methanol dehydrogenase (cytochrome c) subunit 1: A6J80_13920; methanol dehydrogenase (cytochrome c) subunit 2: A6J80_13905.
  dTDP-6-deoxy-beta-L-talose <=> dTDP-L-rhamnose (R10279, EC 5.1.3.25). Catalysed by dTDP-L-rhamnose 4-epimerase: A6J80_20390.
  meso-2,3-Butanediol <=> (R)-Acetoin. meso-2,3-Butanediol + NAD+ <=> (R)-Acetoin + NADH + H+ (R10505, EC 1.1.1.-). Catalysed by meso-butanediol dehydrogenase / (S,S)-butanediol dehydrogenase / diacetyl reductase: A6J80_06065.
  UDP-glucose <=> D-Glucose 1-phosphate. UTP + D-Glucose 1-phosphate <=> Diphosphate + UDP-glucose (R00289, EC 2.7.7.9). Catalysed by UTP--glucose-1-phosphate uridylyltransferase: A6J80_12080.
  UDP-glucose <=> Amylose. UDP-glucose + Amylose <=> UDP + Amylose (R00292, EC 2.4.1.11). Catalysed by glycogen synthase: A6J80_02685.
  D-Fructose <=> D-Fructose 6-phosphate. ATP + D-Fructose <=> ADP + D-Fructose 6-phosphate (R00760, EC 2.7.1.4). Catalysed by fructokinase: A6J80_05095.
  UDP-glucose <=> Sucrose 6'-phosphate. UDP-glucose + D-Fructose 6-phosphate <=> UDP + Sucrose 6'-phosphate (R00766, EC 2.4.1.14). Catalysed by sucrose-phosphate synthase: A6J80_01145.
  Sucrose <=> D-Fructose. Sucrose + H2O <=> D-Fructose + D-Glucose (R00801, EC 3.2.1.20). Catalysed by alpha-glucosidase: A6J80_13460.
  UDP-glucose <=> alpha,alpha'-Trehalose 6-phosphate. UDP-glucose + alpha-D-Glucose 6-phosphate <=> UDP + alpha,alpha'-Trehalose 6-phosphate (R02737, EC 2.4.1.15). Catalysed by trehalose 6-phosphate synthase: A6J80_00665.
  alpha,alpha'-Trehalose 6-phosphate <=> alpha,alpha-Trehalose. alpha,alpha'-Trehalose 6-phosphate + H2O <=> alpha,alpha-Trehalose + Orthophosphate (R02778, EC 3.1.3.12). Catalysed by trehalose 6-phosphate phosphatase: otsB (A6J80_00675).
  Links UDP-glucose and UDP-6-sulfoquinovose. UDP-glucose + Sulfite <=> UDP-6-sulfoquinovose + H2O (R05775, EC 3.13.1.1). Catalysed by UDP-sulfoquinovose synthase: A6J80_09570.
  Prephytoene diphosphate <=> all-trans-Phytoene + Diphosphate (R07270, EC 2.5.1.32). Catalysed by 15-cis-phytoene synthase: A6J80_18100, A6J80_22060.
  Enzyme N6-(dihydrolipoyl)lysine + NAD+ <=> Enzyme N6-(lipoyl)lysine + NADH + H+ (R07618, EC 1.8.1.4). Catalysed by dihydrolipoyl dehydrogenase: lpdA.

[Other genes on the map]
  A6J80_13175: pyruvate, phosphate dikinase [K01006; EC 2.7.9.1]
  A6J80_05395: phosphate acyltransferase PlsX [K03621; EC 2.3.1.274]
  A6J80_02150: hypothetical protein [K24843]

This pathway is Biosynthesis of secondary metabolites - Paracoccus yeei.
KEGG pathway pye01110

[Modules complete in this genome]
  Valine/isoleucine biosynthesis, pyruvate => valine / 2-oxobutanoate => isoleucine (M00019)
  Cysteine biosynthesis, serine => cysteine (M00021)
  Shikimate pathway, phosphoenolpyruvate + erythrose-4P => chorismate (M00022)
  Tryptophan biosynthesis, chorismate => tryptophan (M00023)
  C10-C20 isoprenoid biosynthesis, bacteria (M00364)
  C5 isoprenoid biosynthesis, non-mevalonate pathway (M00096)
  Lycopene biosynthesis, geranylgeranyl-PP => lycopene (M00097)
  Trehalose biosynthesis, D-glucose-1P => trehalose (M00565)
  Leucine biosynthesis, 2-oxoisovalerate => 2-oxoisocaproate (M00432)
  dTDP-L-Rha biosynthesis, Glc-1P => dTDP-L-Rha (M00793)
  Zeaxanthin biosynthesis, lycopene => beta-carotene => zeaxanthin (M01045)
